Methionine Metabolism in an organism or community that the file does not name
Subsystem of target_model_Cluster04_nrps (kaist-sbml/gem), a genome-scale metabolic model of an organism or community that the file does not name. It holds 17 reactions and 16 genes.

1. O-acetylhomoserine (thiol)-lyase
   O-Acetyl-L-homoserine + Hydrogen sulfide ⇌ H+ + L-Homocysteine + Acetate  (cytoplasm)
   Genes: SAP1_RS36375 or SAP1_RS17170

2. cystathionine gamma-synthase
   O-Acetyl-L-homoserine + L-Cysteine ⇌ H+ + L-Cystathionine + Acetate  (cytoplasm)
   Genes: SAP1_RS36375 or SAP1_RS17170

3. adenosylhomocysteinase
   H2O + S-Adenosyl-L-homocysteine ⇌ L-Homocysteine + Adenosine  (cytoplasm)
   Genes: SAP1_RS26125

4. homocysteine S-methyltransferase, EC 2.1.1, 2.1.1.10
   S-Adenosyl-L-methionine + L-Homocysteine → H+ + L-Methionine + S-Adenosyl-L-homocysteine  (cytoplasm)
   Genes: SAP1_RS11130

5. methionine adenosyltransferase, EC 2.5.1.6
   L-Methionine + H2O + ATP → Diphosphate + S-Adenosyl-L-methionine + Phosphate  (cytoplasm)
   Genes: SAP1_RS35425

6. methionine synthase, EC 2.1.1.13
   5-Methyltetrahydrofolate + L-Homocysteine → H+ + L-Methionine + 5,6,7,8-Tetrahydrofolate  (cytoplasm)
   Genes: SAP1_RS34345

7. 5-methyltetrahydropteroyltriglutamate-homocysteine S-methyltransferase, EC 2.1.1.14
   5-Methyltetrahydropteroyltri-L-glutamate + L-Homocysteine → L-Methionine + Tetrahydropteroyltri-L-glutamate  (cytoplasm)
   Genes: SAP1_RS10795

8. homoserine O-succinyltransferase, EC 2.3.1.46
   L-Homoserine + Succinyl-CoA → O-Succinyl-L-homoserine + CoA  (cytoplasm)

9. O-succinylhomoserine lyase (L-cysteine), EC 2.5.1.48
   L-Cysteine + O-Succinyl-L-homoserine → H+ + L-Cystathionine + Succinate  (cytoplasm)
   Genes: SAP1_RS36375 or SAP1_RS17170

10. O-succinylhomoserine lyase (H2S), EC 2.5.1.-, 2.5.1.48
   O-Succinyl-L-homoserine + Hydrogen sulfide → L-Homocysteine + H+ + Succinate  (cytoplasm)
   Genes: SAP1_RS36375 or SAP1_RS17170

11. O-succinylhomoserine lyase (elimination)
   O-Succinyl-L-homoserine + H2O → H+ + 2-Oxobutanoate + Succinate + Ammonium  (cytoplasm)
   Genes: SAP1_RS36375 or SAP1_RS17170

12. L-methionine-S-oxide reductase, EC 1.8.4.13, 1.8.4.14
   L-Methionine Sulfoxide + Reduced thioredoxin → L-Methionine + Oxidized thioredoxin + H2O  (cytoplasm)
   Genes: (SAP1_RS37830 and SAP1_RS17180) or SAP1_RS22335 or SAP1_RS14660 or SAP1_RS22335 or SAP1_RS14660

13. L-methionine-R-sulfoxide reductase, EC 1.8.4.14
   L-methionine-R-sulfoxide + Reduced thioredoxin → H2O + Oxidized thioredoxin + L-Methionine  (cytoplasm)
   Genes: (SAP1_RS37830 and SAP1_RS11600) or SAP1_RS22335 or SAP1_RS14660 or SAP1_RS22335 or SAP1_RS14660

14. spermidine synthase, EC 2.5.1.16
   S-Adenosylmethioninamine + Putrescine → H+ + Spermidine + 5-Methylthioadenosine  (cytoplasm)
   Genes: SAP1_RS23425

15. 5'-methylthioadenosine phosphorylase, EC 2.4.2.28
   Phosphate + 5-Methylthioadenosine → Adenine + 5-Methylthio-5-deoxy-D-ribose 1-phosphate  (cytoplasm)
   Genes: SAP1_RS19065

16. 5-methylthioribose-1-phosphate isomerase, EC 5.3.1.23
   5-Methylthio-5-deoxy-D-ribose 1-phosphate ⇌ 5-Methylthio-5-deoxy-D-ribulose 1-phosphate  (cytoplasm)
   Genes: SAP1_RS26185 or SAP1_RS34300

17. spermine synthase, EC 2.5.1.16, 2.5.1.22
   Spermidine + S-Adenosylmethioninamine → H+ + Spermine + 5-Methylthioadenosine  (cytoplasm)
   Genes: SAP1_RS23425